Fatty acid degradation - Actinoalloteichus sp. AHMU CJ021
KEGG pathway acta00071
Organism: Actinoalloteichus sp. AHMU CJ021 (Prokaryotes > Bacteria > Actinomycetota > Actinoalloteichus)
The steps and any description are KEGG's general ones. This genome's genes are matched to them by orthology.
Only part of this genome's gene assignments is listed here.
Class: Metabolism > Lipid metabolism

Reactions
* Palmitoyl-CoA => trans-Hexadec-2-enoyl-CoA. Palmitoyl-CoA + FAD <=> trans-Hexadec-2-enoyl-CoA + FADH2 (R01279, EC 1.3.3.6, 1.3.8.7). Catalysed by acyl-CoA oxidase: C1701_23475; acyl-CoA dehydrogenase: C1701_01300.
* trans-Hexadec-2-enoyl-CoA <=> (S)-3-Hydroxyhexadecanoyl-CoA. (S)-3-Hydroxyhexadecanoyl-CoA <=> trans-Hexadec-2-enoyl-CoA + H2O (R04738, EC 4.2.1.17). Catalysed by enoyl-CoA hydratase: C1701_00620, C1701_06630.
* Tetradecanoyl-CoA => trans-Tetradec-2-enoyl-CoA. Tetradecanoyl-CoA + FAD <=> trans-Tetradec-2-enoyl-CoA + FADH2 (R03990, EC 1.3.3.6, 1.3.8.7). Catalysed by acyl-CoA oxidase: C1701_23475; acyl-CoA dehydrogenase: C1701_01300.
* trans-Tetradec-2-enoyl-CoA <=> (S)-3-Hydroxytetradecanoyl-CoA. (S)-3-Hydroxytetradecanoyl-CoA <=> trans-Tetradec-2-enoyl-CoA + H2O (R04740, EC 4.2.1.17). Catalysed by enoyl-CoA hydratase: C1701_00620, C1701_06630.
* Lauroyl-CoA => 2-trans-Dodecenoyl-CoA. Lauroyl-CoA + FAD <=> 2-trans-Dodecenoyl-CoA + FADH2 (R03857, EC 1.3.3.6, 1.3.8.7). Catalysed by acyl-CoA oxidase: C1701_23475; acyl-CoA dehydrogenase: C1701_01300.
* 2-trans-Dodecenoyl-CoA <=> (S)-3-Hydroxydodecanoyl-CoA. (S)-3-Hydroxydodecanoyl-CoA <=> 2-trans-Dodecenoyl-CoA + H2O (R04170, EC 4.2.1.17). Catalysed by enoyl-CoA hydratase: C1701_00620, C1701_06630.
* Decanoyl-CoA => trans-Dec-2-enoyl-CoA. Decanoyl-CoA + FAD <=> trans-Dec-2-enoyl-CoA + FADH2 (R04754, EC 1.3.3.6, 1.3.8.7). Catalysed by acyl-CoA oxidase: C1701_23475; acyl-CoA dehydrogenase: C1701_01300.
* trans-Dec-2-enoyl-CoA <=> (S)-Hydroxydecanoyl-CoA. (S)-Hydroxydecanoyl-CoA <=> trans-Dec-2-enoyl-CoA + H2O (R04744, EC 4.2.1.17). Catalysed by enoyl-CoA hydratase: C1701_00620, C1701_06630.
* Octanoyl-CoA => trans-Oct-2-enoyl-CoA. Octanoyl-CoA + FAD <=> trans-Oct-2-enoyl-CoA + FADH2 (R03777, EC 1.3.3.6, 1.3.8.7). Catalysed by acyl-CoA oxidase: C1701_23475; acyl-CoA dehydrogenase: C1701_01300.
* trans-Oct-2-enoyl-CoA <=> (S)-3-Hydroxyoctanoyl-CoA. (S)-3-Hydroxyoctanoyl-CoA <=> trans-Oct-2-enoyl-CoA + H2O (R04746, EC 4.2.1.17). Catalysed by enoyl-CoA hydratase: C1701_00620, C1701_06630.
* Hexanoyl-CoA => trans-Hex-2-enoyl-CoA. Hexanoyl-CoA + FAD <=> trans-Hex-2-enoyl-CoA + FADH2 (R04751, EC 1.3.3.6, 1.3.8.7). Catalysed by acyl-CoA oxidase: C1701_23475; acyl-CoA dehydrogenase: C1701_01300.
* trans-Hex-2-enoyl-CoA <=> (S)-Hydroxyhexanoyl-CoA. (S)-Hydroxyhexanoyl-CoA <=> trans-Hex-2-enoyl-CoA + H2O (R04749, EC 4.2.1.17). Catalysed by enoyl-CoA hydratase: C1701_00620, C1701_06630.
* 3-Oxohexanoyl-CoA <=> Butanoyl-CoA + Acetyl-CoA. Acetyl-CoA + Butanoyl-CoA <=> CoA + 3-Oxohexanoyl-CoA (R01177, EC 2.3.1.9). Catalysed by acetyl-CoA C-acetyltransferase: C1701_01320, C1701_07900, C1701_16460, C1701_17845.
* Butanoyl-CoA => Crotonoyl-CoA. Butanoyl-CoA + FAD <=> FADH2 + Crotonoyl-CoA (R01175, EC 1.3.3.6, 1.3.8.7). Catalysed by acyl-CoA oxidase: C1701_23475; acyl-CoA dehydrogenase: C1701_01300.
* Crotonoyl-CoA <=> (S)-3-Hydroxybutanoyl-CoA. (S)-3-Hydroxybutanoyl-CoA <=> Crotonoyl-CoA + H2O (R03026, EC 4.2.1.17). Catalysed by enoyl-CoA hydratase: C1701_00620, C1701_06630.
* Acetoacetyl-CoA <=> Acetyl-CoA. 2 Acetyl-CoA <=> CoA + Acetoacetyl-CoA (R00238, EC 2.3.1.9). Catalysed by acetyl-CoA C-acetyltransferase: C1701_01320, C1701_07900, C1701_16460, C1701_17845.
* Hexadecanoic acid <=> Palmitoyl-CoA. ATP + Hexadecanoic acid + CoA <=> AMP + Palmitoyl-CoA + Diphosphate (R01280, EC 6.2.1.3). Catalysed by long-chain-fatty-acid---CoA ligase: C1701_01385, C1701_02125, C1701_05490, C1701_08565, C1701_22920.
* Primary alcohol <=> Aldehyde. Primary alcohol + NAD+ <=> Aldehyde + NADH + H+ (R00623, EC 1.1.1.1). Catalysed by S-(hydroxymethyl)glutathione dehydrogenase / alcohol dehydrogenase: C1701_01310; alcohol dehydrogenase, propanol-preferring: C1701_04180.
* Aldehyde <=> Fatty acid. Aldehyde + NAD+ + H2O <=> Fatty acid + NADH + H+ (R00631, EC 1.2.1.3). Catalysed by aldehyde dehydrogenase (NAD+): C1701_01315, C1701_14210.

Modules complete in this genome
* beta-Oxidation, acyl-CoA synthesis (M00086)
